One subsystem of blankName (kaist-sbml/BtaSBML2964), a genome-scale metabolic model of Homo sapiens: 155 reactions and 177 genes.

- CoA + H+ + N-arachidonoylglycine <=> arachidonyl-CoA + glycine in the mitochondria. MAR03743 (EC 2.3.1.13), encoded by GLYAT or GLYATL2. PMID 10903396, 10079066.
- O2 + phenylalanine + tetrahydrobiopterin => dihydrobiopterin + H2O + tyrosine in the cytosol. L-Phenylalanine,tetrahydrobiopterin:oxygen oxidoreductase (4-hydroxylating) (EC 1.14.16.1), encoded by PAH. PMID 3298976, 4074362.
- O2 + tetrahydrobiopterin + tyrosine => dihydrobiopterin + H2O + L-dopa in the cytosol. L-Tyrosine,tetrahydrobiopterin:oxygen oxidoreductase (3-hydroxylating) (EC 1.14.16.2), encoded by TH.
- L-dopa + SAM => 3-O-methyldopa + H+ + SAH in the cytosol. MAR06730 (EC 2.1.1.6), encoded by COMT or LRRC51 or TOMT. PMID 12075857.
- 2-carboxy-2,3-dihydro-5,6-dihydroxyindole + L-dopaquinone <=> L-dopa + L-dopachrome in the cytosol. MAR06876, no gene assigned. PMID 11744399.
- 5-(S-L-cysteinyl)-dopaquinone + L-dopa <=> 5-S-cysteinyldopa + L-dopaquinone in the cytosol. MAR06878, no gene assigned. PMID 10903891, 10903891, 10903891.
- 5-S-cysteinyldopa <=> cysteine + L-dopaquinone in the cytosol. MAR06877, no gene assigned. PMID 8931873, 8819121, 8819121, 8931873, 8819121, 8931873.
- 2-carboxy-2,3-dihydro-5,6-dihydroxyindole + H+ <=> L-dopaquinone in the cytosol. MAR06875, no gene assigned. PMID 11744399.
- 5-S-glutathionyl-L-dopa <=> GSH + L-dopaquinone in the cytosol. MAR06883 (EC 2.5.1.18), encoded by GSTO2 or GSTM3 or GSTA4 or GSTA2 or GSTO1 or HPGDS or GSTZ1 or MGST1 or GSTP1 or GSTM1 or MGST3 or GSTT2 or GSTK1. PMID 10903891, 10903891, 10903891, 10903891.
- 3-hydroxykynurenine-O-beta-D-glucoside + GSH <=> glutathionyl-3-hydroxykynurenine glucoside + H2O in the cytosol. MAR06723 (EC 2.5.1.18), encoded by GSTO2 or GSTM3 or GSTA4 or GSTA2 or GSTO1 or HPGDS or GSTZ1 or MGST1 or GSTP1 or GSTM1 or MGST3 or GSTT2 or GSTK1. PMID 10409626.
- 5-S-glutathionyl-dopamine <=> dopamine-O-quinone + GSH in the cytosol. MAR06811 (EC 2.5.1.18), encoded by GSTO2 or GSTM3 or GSTA4 or GSTA2 or GSTO1 or HPGDS or GSTZ1 or MGST1 or GSTP1 or GSTM1 or MGST3 or GSTT2 or GSTK1. PMID 9164836, 10903891.
- dopamine-O-quinone + H2O2 => dopaminochrome + H+ + 2 H2O in the cytosol. MAR06813 (EC 1.11.1.7, 1.11.1.8, 1.11.2.2), encoded by LPO or PRDX6 or TPO or MPO.
- aminochrome-O-semiquinone + NADP+ <=> dopaminochrome + NADPH in the cytosol. MAR06814 (EC 1.6.5.5), encoded by CRYZ.
- 5-S-glutathionyl-aminochrome reduced <=> dopaminochrome + GSH in the cytosol. MAR06815 (EC 2.5.1.18), encoded by GSTO2 or GSTM3 or GSTA4 or GSTA2 or GSTO1 or HPGDS or GSTZ1 or MGST1 or GSTP1 or GSTM1 or MGST3 or GSTT2 or GSTK1. PMID 9503014, 8307579, 9480897, 9480897, 2034681, 2345169, 2345169, 8276420, 8473333, 1885604, 7587384, 8617495, 7789971, 9396740, 9417084, 8703034, 9278457, 10783391, 12618591, 12618591, 12042665, 12720545, 14742434.
- dopaminochrome + H+ + NADPH <=> leukoaminochrome + NADP+ in the cytosol. MAR06817 (EC 1.6.5.5), encoded by CRYZ. PMID 9164836.
- 5-S-glutathionyl-adrenochrome hydroquinone <=> adrenochrome + GSH in the cytosol. MAR06820 (EC 2.5.1.18), encoded by GSTO2 or GSTM3 or GSTA4 or GSTA2 or GSTO1 or HPGDS or GSTZ1 or MGST1 or GSTP1 or GSTM1 or MGST3 or GSTT2 or GSTK1. PMID 9164836, 9038184.
- adrenochrome-O-semiquinone + H+ + NADP+ <=> adrenochrome + NADPH in the cytosol. MAR06819 (EC 1.6.5.5), encoded by CRYZ. PMID 9164836.
- 5-S-glutathionyl-noradrenochrome hydroquinone <=> GSH + noradrenochrome in the cytosol. MAR06824 (EC 2.5.1.18), encoded by GSTO2 or GSTM3 or GSTA4 or GSTA2 or GSTO1 or HPGDS or GSTZ1 or MGST1 or GSTP1 or GSTM1 or MGST3 or GSTT2 or GSTK1. PMID 9038184, 9164836.
- 5-S-glutathionyl-dopachrome hydroquinone <=> GSH + L-dopachrome in the cytosol. MAR06886 (EC 2.5.1.18), encoded by GSTO2 or GSTM3 or GSTA4 or GSTA2 or GSTO1 or HPGDS or GSTZ1 or MGST1 or GSTP1 or GSTM1 or MGST3 or GSTT2 or GSTK1. PMID 10903891.
- L-dopachrome + NADPH <=> dopachrome-O-semiquinone + H+ + NADP+ in the cytosol. MAR06885 (EC 1.6.5.5), encoded by CRYZ. PMID 12582999, 10903891, 10903891, 12582999, 10903891, 12582999, 10903891, 12582999.
- L-dopachrome => 5,6-dihydroxyindole-2-carboxylate in the cytosol. L-Dopachrome delta7-delta2-isomerase (EC 5.3.3.12), encoded by DCT.
- 5,6-dihydroxyindole-2-carboxylate + O2 => 5,6-indolequinone-2-carboxylate + H2O2 in the cytosol. MAR06889 (EC 1.1.3.-, 1.14.18.1), encoded by TYRP1 or TYR. PMID 11171088, 11171088.
- H+ + NADP+ + noradrenochrome-O-semiquinone <=> NADPH + noradrenochrome in the cytosol. MAR06823 (EC 1.6.5.5), encoded by CRYZ. PMID 9164836.
- 1,4-benzothiazine-O-quinonimine + 5-S-cysteinyldopa <=> 3,4-dihydro-1,4-benzothiazine-3-carboxylate + 5-(S-L-cysteinyl)-dopaquinone in the cytosol. MAR06880, no gene assigned. PMID 10490271, 10806337.
- 3,4-dihydro-1,4-benzothiazine-3-carboxylate => benzothiazine + CO2 + H+ in the cytosol. MAR06881, no gene assigned. PMID 10806337, 10490271.
- 3,5-dihydroxy-3,4-dihydro-1,4-benzothiazine <=> benzothiazine + H2O in the cytosol. MAR06882, no gene assigned. PMID 10806337, 10490271.
- 1,4-benzothiazine-O-quinonimine + H+ + H2O <=> 5-(S-L-cysteinyl)-dopaquinone in the cytosol. MAR06879, no gene assigned. PMID 10490271, 10806337.
- 2 H+ + O2 + tyrosine => H2O + L-dopa in the cytosol. L-Tyrosine:oxygen oxidoreductase (EC 1.14.18.1), encoded by TYR.
- AKG + tyrosine => 4-hydroxyphenylpyruvate + glutamate in the cytosol. L-tyrosine:2-oxoglutarate aminotransferase (EC 2.6.1.1, 2.6.1.5, 2.6.1.57), encoded by GOT1 or GOT2 or TAT. PMID 15865, 3207426, 4396841, 7719646, 7999802.
- 4-hydroxyphenylpyruvate => 2-hydroxy-3-(4-hydroxyphenyl)propenoate in the cytosol. 3-(4-Hydroxyphenyl)pyruvate keto-enol-isomerase (EC 5.3.2.1), encoded by MIF.
- 4-hydroxyphenylpyruvate + O2 => CO2 + homogentisate in the cytosol. 4-Hydroxyphenylpyruvate:oxygen oxidoreductase (hydroxylating,decarboxylating) (EC 1.13.11.27), encoded by HPD. PMID 2014797, 3037254, 4627454.
- homogentisate + O2 => 4-maleylacetoacetate + H+ in the cytosol. Homogentisate:oxygen 1,2-oxidoreductase (decyclizing) (EC 1.13.11.5), encoded by HGD. PMID 7705358, 9244427.
- 4-maleylacetoacetate => fumarylacetoacetate in the cytosol. 4-Maleylacetoacetate cis-trans-isomerase (EC 5.2.1.2), encoded by GSTZ1.
- fumarylacetoacetate + H2O => acetoacetate + fumarate + H+ in the cytosol. 4-fumarylacetoacetate fumarylhydrolase (EC 3.7.1.2), encoded by FAH. PMID 8364576.
- 4-hydroxyphenylpyruvate + H+ + NADH => 4-hydroxyphenyllactate + NAD+ in the cytosol. MAR06782 (EC 1.1.1.222, 1.1.1.237), no gene assigned.
- 4-hydroxyphenyllactate => 4-coumarate + H2O in the cytosol. 3-(4-hydroxyphenyl)lactate hydro-lyase (4-coumarate-forming), no gene assigned.
- 4-coumarate + ATP + CoA => 4-coumaroyl-CoA + AMP + PPi in the cytosol. 4-Coumarate:CoA ligase (AMP-forming) (EC 6.2.1.12), no gene assigned.
- 4-coumaroyl-CoA + CoA + H2O + NAD+ => 4-hydroxybenzoyl-CoA + acetyl-CoA + H+ + NADH in the cytosol. MAR06785, no gene assigned.
- 4-hydroxybenzoyl-CoA + H2O => 4-hydroxybenzoate + CoA + H+ in the cytosol. 4-Hydroxybenzoyl-CoA hydrolase (EC 3.1.2.23), no gene assigned.
- 4-hydroxy-2-quinolinecarboxylic acid + glutamate + H2O <=> AKG + kynurenine in the cytosol. MAR04222 (EC 2.6.1.7), encoded by KYAT3 or AADAT or KYAT1 [LOC104968656]. PMID 10756023, 10756023.
- 3-hydroxy-L-kynurenine + AKG => 4-(2-amino-3-hydroxyphenyl)-2,4-dioxobutanoate + glutamate in the cytosol. 3-hydroxy-L-kynurenine:2-oxoglutarate aminotransferase (EC 2.6.1.7), encoded by KYAT3 or KYAT1 or AADAT or KYAT1 [LOC104968656]. PMID 1017797.
- 4-(2-amino-3-hydroxyphenyl)-2,4-dioxobutanoate => H2O + xanthurenate in the cytosol. MAR04245, no gene assigned. PMID 18124509, 6027578.
- 3-hydroxy-L-kynurenine + AKG <=> glutamate + H2O + xanthurenate in the cytosol. MAR04246 (EC 2.6.1.7), encoded by KYAT3 or AADAT or KYAT1 [LOC104968656]. PMID 10559215, 8908429.
- 3-hydroxykynurenine-O-beta-D-glucoside + AKG <=> glutamate + H2O + xanthurenate-8-O-beta-D-glucoside in the cytosol. MAR06722 (EC 2.6.1.-), encoded by GOT1L1. PMID 10409626.
- AKG + phenylalanine <=> glutamate + phenylpyruvate in the cytosol. L-Phenylalanine:2-oxoglutarate aminotransferase (EC 2.6.1.1, 2.6.1.5, 2.6.1.57), encoded by GOT1 or GOT2 or TAT.
- O2 + phenylpyruvate => 2-hydroxyphenylacetate + CO2 in the cytosol. Phenylpyruvate:oxygen oxidoreductase (hydroxylating,decarboxylating) (EC 1.13.11.27), encoded by HPD.
- phenylpyruvate => 2-hydroxy-3-phenylpropenoate in the cytosol. Phenylpyruvate keto-enol-isomerase (EC 5.3.2.1), encoded by MIF.
- H+ + oxo-xanthurenate <=> xanthurenate in the cytosol. MAR04248, no gene assigned. PMID 8986443, 8908429.
- 3-hydroxy-L-kynurenine + H2O + NADP+ <=> H+ + kynurenine + NADPH + O2 in the cytosol. L-Kynurenine,NADPH:oxygen oxidoreductase (3-hydroxylating) (EC 1.14.13.9), encoded by KMO.
- H2O + kynurenine => alanine + anthranilate + H+ in the cytosol. L-Kynurenine hydrolase (EC 3.7.1.3), encoded by KYNU. PMID 12850267, 2243296, 2732805, 377059, 501446, 6027578, 6466295.
- 2 H+ + kynurenine + UDP-glucuronate => 3-hydroxykynurenine-O-beta-D-glucoside + UDP in the cytosol. MAR06720, no gene assigned.
- 3-hydroxykynurenine-O-beta-D-glucoside + NADH => 4-(2-amino-3-hydroxyphenyl)-4-oxobutanoic acid-O-glucoside + NAD+ + NH3 in the cytosol. MAR06721 (EC 3.5.4.-), no gene assigned. PMID 10409626.
- H2O + O2 + tyrosine => 4-hydroxyphenylpyruvate + H+ + H2O2 + NH3 in the cytosol. L-Tyrosine:oxygen oxidoreductase (deaminating) (EC 1.4.3.2), encoded by IL4I1. PMID 15865, 3207426, 4396841, 7719646, 7999802.
- O2 + tyrosine => H2O + L-dopaquinone in the cytosol. L-Tyrosine,L-dopa:oxygen oxidoreductase (EC 1.14.18.1), encoded by TYR.
- 3-hydroxy-L-kynurenine + H2O => 3-hydroxyanthranilate + alanine in the cytosol. 3-Hydroxy-L-kynurenine hydrolase (EC 3.7.1.3), encoded by KYNU.
- 2 3-hydroxyanthranilate + 4 O2 => cinnavalininate + 4 H+ + 2 H2O2 + 2 O2- in the cytosol. MAR04227 (EC 1.11.1.6), encoded by CAT.
- 2-amino-3-carboxymuconate semialdehyde + H+ => 2-aminomuconate semialdehyde + CO2 in the cytosol. 2-Amino-3-carboxymuconate semialdehyde carboxy-lyase (EC 4.1.1.45), encoded by ACMSD. PMID 12140278.
- 2-aminomuconate semialdehyde <=> H+ + H2O + picolinic acid in the cytosol. MAR04232, no gene assigned. PMID 9291104.
- 2-aminomuconate semialdehyde + H2O + NAD+ => 2-aminomuconate + 2 H+ + NADH in the cytosol. 2-Aminomuconate semialdehyde:NAD+ 6-oxidoreductase (EC 1.2.1.32), no gene assigned.
- 2-aminomuconate + H2O + NADPH => 2-oxoadipate + NADP+ + NH3 in the cytosol. MAR04235 (EC 1.5.1.-), no gene assigned.
- glutaryl-CoA + H+ + ubiquinone => CO2 + crotonyl-CoA + ubiquinol in the mitochondria. glutaryl-CoA:electron-transfer flavoprotein 2,3-oxidoreductase (decarboxylating) (EC 1.3.8.6), encoded by GCDH. PMID 3081514.
- FAD + glutaryl-CoA + H+ => CO2 + crotonyl-CoA + FADH2 in the mitochondria. glutaryl-CoA:electron-transfer flavoprotein 2,3-oxidoreductase (decarboxylating) (EC 1.3.8.6), encoded by GCDH.
- 1-(1,2,3,4,5-pentahydroxypent-1-yl)-1,2,3,4-tetrahydro-beta-carboline-3-carboxylate + H2O <=> mannose + tryptophan in the cytosol. MAR06708, no gene assigned. PMID 10493906.
- O2 + tryptophan => L-formylkynurenine in the cytosol. L-tryptophan:oxygen 2,3-oxidoreductase (decyclizing) (EC 1.13.11.11, 1.13.11.52), encoded by IDO1 or TDO2 or IDO2. PMID 10564724, 446865, 7514170.
- H2O + L-formylkynurenine => formate + H+ + kynurenine in the cytosol. MAR04216 (EC 3.5.1.49, 3.5.1.9), encoded by AFMID.
- H2O + L-formylkynurenine => alanine + formylanthranilate + H+ in the cytosol. Formylkynurenine hydrolase (EC 3.7.1.3), encoded by KYNU. PMID 11354681, 162555, 17334708, 1772066.
- formylanthranilate + H2O => anthranilate + formate + H+ in the cytosol. N-Formylanthranilate amidohydrolase (EC 3.5.1.9), encoded by AFMID. PMID 4140137, 4190298.
- beta-carboline + 2 H2O <=> tryptophan in the cytosol. MAR06709, no gene assigned.
- beta-carboline + SAM => H+ + harman + SAH in the cytosol. MAR06710 (EC 2.1.1.-), encoded by (EMG1 and PRMT3) or (PRMT5 and PRMT7) or (KMT5A and EMG1) or (EHMT2 and EHMT1) or (PRMT5 and FBL) or (EMG1 and FBL) or (PRMT2 and PRMT8) or (PRMT5 and PRMT1) or (HEMK1 and MEPCE) or (MEPCE and METTL16) or (METTL14 and EMG1) or METTL22 or METTL4 or COQ5 or EEF1AKMT2 or TFB2M or TRMT11 or PRMT9 or SETD6 or TGS1 or METTL21A or MRM3 or MRM2 or NSUN3 or METTL18 or TMT1B or METTL17 or BUD23 or METTL21C or ECE1 or EEF1AKMT1 or TRMT10C or METTL23 or TMT1A or CARM1 or METTL13 or EEF1AKMT3 or METTL5 or HEMK2 [N6AMT1] or TRMT10B or BCDIN3D or NSUN6 or MRM1 or METTL2A or TRMT9B or METTL6 or NOP2 or SMYD2 or COMTD1 or TFB1M or TRMT13 or ALKBH8 or RRP8 or PRMT6 or FTSJ1 or LCMT1 or LCMT2 or ETFBKMT or METTL8 or NDUFAF5 or TARBP1 or NSUN7 or TRMT10A or CSKMT or CMTR2 or TYW3 or FTSJ3 or VCPKMT or NSUN5 [LOC515227] or FBLL1. PMID 1528988.
- 1,2,3,4-tetrahydro-beta-carboline + H2O <=> formaldehyde + tryptamine in the cytosol. MAR06712, no gene assigned. PMID 8891913.
- 4,6,7-trihydroxy-1,2,3,4-tetrahydroisoquinoline + H2O <=> formaldehyde + noradrenaline in the cytosol. MAR06742, no gene assigned. PMID 8891913.
- H+ + H2O + N-methyl-4,6,7-trihydroxy-1,2,3,4-tetrahydroisoquinoline <=> adrenaline + formaldehyde in the cytosol. MAR06744, no gene assigned. PMID 8891913.
- adrenaline + H2O + O2 => 3,4-dihydroxymandelaldehyde + H2O2 + methylamine in the cytosol. 4-[(1R)-1-Hydroxy-2-(methylamino)ethyl]-1,2-benzenediol:oxygen oxidoreductase(deaminating)(flavin-containing) (EC 1.4.3.4), encoded by MAOA or MAOB.
- 3,4-dihydroxymandelaldehyde + H2O + NAD+ => 3,4-dihydroxymandelate + 2 H+ + NADH in the cytosol. 3,4-Dihydroxymandelaldehyde:NAD+ oxidoreductase (EC 1.2.1.5), encoded by ALDH3B1 or ALDH3A1 or ALDH1A3. PMID 10424772, 11958479, 3466164.
- 3,4-dihydroxymandelate + SAM <=> H+ + SAH + vanillylmandelate in the cytosol. S-Adenosyl-L-methionine:catechol O-methyltransferase (EC 2.1.1.6), encoded by COMT or LRRC51 or TOMT.
- 3,4-dihydroxymandelaldehyde + H2O + NADP+ => 3,4-dihydroxymandelate + 2 H+ + NADPH in the cytosol. 3,4-Dihydroxymandelaldehyde:NADP+ oxidoreductase (EC 1.2.1.5), encoded by ALDH3B1 or ALDH3A1 or ALDH1A3. PMID 11790142, 12604221.
- 3,4-dihydroxymandelaldehyde + H+ + NADH <=> 3,4-dihydroxyphenylethyleneglycol + NAD+ in the cytosol. 3,4-dihydroxyphenylethyleneglycol:NAD+ oxidoreductase (EC 1.1.1.1), encoded by ADH1C or ADH5 or ADH4 or ADH6 or ADHFE1 or ADH7.
- 3,4-dihydroxyphenylethyleneglycol + SAM => 3-methoxy-4-hydroxyphenylethyleneglycol + H+ + SAH in the cytosol. S-Adenosyl-L-methionine:catechol O-methyltransferase (EC 2.1.1.6), encoded by COMT or LRRC51 or TOMT.
- adrenaline + SAM => H+ + L-metanephrine + SAH in the cytosol. S-Adenosyl-L-methionine:catechol O-methyltransferase (EC 2.1.1.6), encoded by COMT or LRRC51 or TOMT.
- H2O + L-metanephrine + O2 => 3-methoxy-4-hydroxyphenylglycolaldehyde + H2O2 + methylamine in the cytosol. L-Metanephrine:oxygen oxidoreductase (deaminating) (flavin-containing) (EC 1.4.3.4), encoded by MAOA or MAOB.
- 3-methoxy-4-hydroxyphenylglycolaldehyde + H2O + NAD+ => 2 H+ + NADH + vanillylmandelate in the cytosol. 3-Methoxy-4-hydroxyphenylglycolaldehyde:NAD+ oxidoreductase (EC 1.2.1.5), encoded by ALDH3B1 or ALDH3A1 or ALDH1A3. PMID 17379813, 18621017.
- 3-methoxy-4-hydroxyphenylglycolaldehyde + H2O + NADP+ => 2 H+ + NADPH + vanillylmandelate in the cytosol. 3-Methoxy-4-hydroxyphenylglycolaldehyde:NADP+ oxidoreductase (EC 1.2.1.5), encoded by ALDH3B1 or ALDH3A1 or ALDH1A3. PMID 17379813, 18621017.
- adrenaline + O2 => adrenochrome + H+ + 2 H2O in the cytosol. MAR06818, no gene assigned.
- 6,7-dihydroxy-1,2,3,4-tetrahydroisoquinoline + H2O <=> dopamine + formaldehyde in the cytosol. MAR06807, no gene assigned. PMID 8891913.
- H2O + salsolinol <=> acetaldehyde + dopamine in the cytosol. MAR06734, no gene assigned. PMID 8891913, 10556560, 8891913, 10556560, 8891913, 10556560.
- 3-methoxytyramine + acetaldehyde <=> H2O + N-methylsalsolinol in the cytosol. MAR06765, no gene assigned. PMID 8891913, 10556560, 8891913, 8891913, 10556560, 10556560.
- H2O + salsolinol-1-carboxylate <=> dopamine + pyruvate in the cytosol. MAR06738, no gene assigned. PMID 10556560, 10556560, 8891914, 8891914, 8891914, 10556560.
- ascorbate + dopamine + O2 => dehydroascorbic acid + H2O + noradrenaline in the cytosol. dopamine,ascorbate:oxygen oxidoreductase (beta-hydroxylating) (EC 1.14.17.1), encoded by DBH.
- noradrenaline + SAM => adrenaline + H+ + SAH in the cytosol. S-Adenosyl-L-methionine:phenylethanolamine N-methyltransferase (EC 2.1.1.28), encoded by PNMT.
- noradrenaline + SAM => H+ + normetanephrine + SAH in the cytosol. S-Adenosyl-L-methionine:catechol O-methyltransferase (EC 2.1.1.6), encoded by COMT or LRRC51 or TOMT.
- H2O + normetanephrine + O2 => 3-methoxy-4-hydroxyphenylglycolaldehyde + H+ + H2O2 + NH3 in the cytosol. L-Normetanephrine:oxygen oxidoreductase (deaminating) (copper-containing) (EC 1.4.3.4), encoded by MAOA or MAOB.
- H2O + noradrenaline + O2 => 3,4-dihydroxymandelaldehyde + H+ + H2O2 + NH3 in the cytosol. 4-[(1R)-2-Amino-1-hydroxyethyl]-1,2-benzenediol:oxygen oxidoreductase(deaminating)(flavin-containing) (EC 1.4.3.4), encoded by MAOA or MAOB.
- noradrenaline => 5 H+ + noradrenochrome in the cytosol. MAR06822, no gene assigned.
- dopamine + H2O + O2 => 3,4-dihydroxyphenylacetaldehyde + H+ + H2O2 + NH3 in the cytosol. 4-(2-aminoethyl)-1,2-benzenediol:oxygen oxidoreductase(deaminating)(flavin-containing) (EC 1.4.3.4, 1.4.3.6, 1.4.3.21, 1.4.3.22), encoded by AOC3 or MAOA or MAOB or AOC1 or AOC2 or SAO.
- 3,4-dihydroxyphenylacetaldehyde + dopamine <=> H2O + norlaudanosoline in the cytosol. 3,4-Dihydroxyphenylacetaldehyde hydro-lyase (adding dopamine) (EC 4.2.1.78), no gene assigned. PMID 8891913, 10556560, 8891913, 8891913, 10556560, 10556560.
- 3,4-dihydroxyphenylacetaldehyde + H2O + NAD+ => 3,4-dihydroxyphenylacetate + 2 H+ + NADH in the cytosol. 3,4-dihydroxyphenylacetaldehyde:NAD+ oxidoreductase (EC 1.2.1.5), encoded by ALDH3B1 or ALDH3A1 or ALDH1A3.
- 3,4-dihydroxyphenylacetate + SAM => H+ + homovanillate + SAH in the cytosol. S-Adenosyl-L-methionine:catechol O-methyltransferase (EC 2.1.1.6), encoded by COMT or LRRC51 or TOMT.
- 3,4-dihydroxyphenylacetaldehyde + H2O + NADP+ => 3,4-dihydroxyphenylacetate + 2 H+ + NADPH in the cytosol. 3,4-Dihydroxyphenylacetaldehyde:NADP+ oxidoreductase (EC 1.2.1.5), encoded by ALDH3B1 or ALDH3A1 or ALDH1A3.
- dopamine + SAM => 3-methoxytyramine + H+ + SAH in the cytosol. S-Adenosyl-L-methionine:catechol O-methyltransferase (EC 2.1.1.6), encoded by COMT or LRRC51 or TOMT.
- 3-methoxytyramine + H2O + O2 => 3-methoxy-4-hydroxyphenylacetaldehyde + H+ + H2O2 + NH3 in the cytosol. 3-Methoxytyramine:oxygen oxidoreductase (deaminating) (copper-containing) (EC 1.4.3.4), encoded by MAOA or MAOB.
- 3-methoxy-4-hydroxyphenylacetaldehyde + H2O + NAD+ => 2 H+ + homovanillate + NADH in the cytosol. 3-Methoxy-4-hydroxyphenylacetaldehyde:NAD+ oxidoreductase (EC 1.2.1.5), encoded by ALDH3B1 or ALDH3A1 or ALDH1A3. PMID 17379813, 18621017.
- 3-methoxy-4-hydroxyphenylacetaldehyde + H2O + NADP+ => 2 H+ + homovanillate + NADPH in the cytosol. 3-Methoxy-4-hydroxyphenylacetaldehyde:NADP+ oxidoreductase (EC 1.2.1.5), encoded by ALDH3B1 or ALDH3A1 or ALDH1A3. PMID 1898068.
- dopamine + H2O2 => dopamine-O-quinone + 2 H2O in the cytosol. MAR06808 (EC 1.11.1.7), encoded by LPO or PRDX6 or PXDN. PMID 9164836.
- SAM + tryptamine => H+ + N-methyltryptamine + SAH in the cytosol. S-Adenosyl-L-methionine:amine N-methyltransferase (EC 2.1.1.49), encoded by INMT.
- H2O + O2 + tryptamine => H+ + H2O2 + indole-3-acetaldehyde + NH3 in the cytosol. Tryptamine:oxygen oxidoreductase(deaminating) (EC 1.4.3.4, 1.4.3.22), encoded by MAOA or AOC1 or MAOB.
- H2O + indole-3-acetaldehyde + NAD+ => 2 H+ + indoleacetate + NADH in the cytosol. Indole-3-acetaldehyde:NAD+ oxidoreductase (EC 1.2.1.3), encoded by ALDH7A1 or ALDH1B1 or ALDH3A2 or ALDH9A1 or ALDH2.
- indoleacetate + SAM => methyl-indole-3-acetate + SAH in the cytosol. S-adenosyl-L-methionine:(indol-3-yl)acetate O-methyltransferase (EC 2.1.1.6), encoded by COMT or LRRC51 or TOMT. PMID 8527006.
- 5-hydroxy-L-tryptophan + O2 => 5-hydroxy-N-formylkynurenine in the cytosol. 5-hydroxy-L-tryptophan:oxygen 2,3-dioxygenase (indole-decyclizing) (EC 1.13.11.52), encoded by IDO1 or IDO2.
- 5-hydroxy-N-formylkynurenine + H2O => 5-hydroxykynurenine + formate + H+ in the cytosol. Aryl-formylamine amidohydrolase (EC 3.5.1.9), encoded by AFMID.
- 5-hydroxykynurenamine + O2 => 4,6-dihydroxyquinoline + H+ + H2O2 + NH3 in the cytosol. 5-Hydroxykynurenamine:oxygen oxidoreductase(deaminating)(flavin-containing) (EC 1.4.3.4), encoded by MAOA or MAOB.
- salsolinol + SAM => H+ + SAH + salsoline in the cytosol. MAR06735 (EC 2.1.1.6), encoded by COMT or LRRC51 or TOMT. PMID 8891913, 10556560, 8891913, 10556560, 10556560, 8891913, 8891913, 10556560.
- salsolinol + SAM => H+ + N-methylsalsolinol + SAH in the cytosol. MAR06736 (EC 2.1.1.6), encoded by COMT or LRRC51 or TOMT. PMID 10556560, 8891913, 10556560, 8891913, 10556560, 8891913, 10556560, 8891913.
- salsolinol + SAM => (R)-1,2-dimethyl-5,6-dihydroxy-tetrahydroisoquinoline + H+ + SAH in the cytosol. MAR06737 (EC 2.1.1.-), encoded by (EMG1 and PRMT3) or (PRMT5 and PRMT7) or (KMT5A and EMG1) or (EHMT2 and EHMT1) or (PRMT5 and FBL) or (EMG1 and FBL) or (PRMT2 and PRMT8) or (PRMT5 and PRMT1) or (HEMK1 and MEPCE) or (MEPCE and METTL16) or (METTL14 and EMG1) or METTL22 or METTL4 or COQ5 or EEF1AKMT2 or TFB2M or TRMT11 or PRMT9 or SETD6 or TGS1 or METTL21A or MRM3 or MRM2 or NSUN3 or METTL18 or TMT1B or METTL17 or BUD23 or METTL21C or ECE1 or EEF1AKMT1 or TRMT10C or METTL23 or TMT1A or CARM1 or METTL13 or EEF1AKMT3 or METTL5 or HEMK2 [N6AMT1] or TRMT10B or BCDIN3D or NSUN6 or MRM1 or METTL2A or TRMT9B or METTL6 or NOP2 or SMYD2 or COMTD1 or TFB1M or TRMT13 or ALKBH8 or RRP8 or PRMT6 or FTSJ1 or LCMT1 or LCMT2 or ETFBKMT or METTL8 or NDUFAF5 or TARBP1 or NSUN7 or TRMT10A or CSKMT or CMTR2 or TYW3 or FTSJ3 or VCPKMT or NSUN5 [LOC515227] or FBLL1. PMID 11008878.
- salsolinol-1-carboxylate + SAM => H+ + SAH + salsoline-1-carboxylate in the cytosol. MAR06739 (EC 2.1.1.6), encoded by COMT or LRRC51 or TOMT. PMID 8891913, 10556560, 10556560, 8891913, 10556560, 10556560, 8891913, 8891913.
- SAM + tyramine => H+ + N-methyltyramine + SAH in the cytosol. S-Adenosyl-L-methionine:tyramine N-methyltransferase (EC 2.1.1.49, 2.1.1.6), encoded by INMT or COMT or LRRC51 or TOMT. PMID 9813302, 10552930.
- N-methyltyramine + SAM => H+ + hordenine + SAH in the cytosol. MAR06802 (EC 2.1.1.-), no gene assigned.
- hordenine + O2 => H2O + N,N-dimethyldopaminequinone in the cytosol. MAR06803 (EC 1.14.18.1), encoded by TYR. PMID 10620346.
- 2 H+ + N,N-dimethylindoliumolate <=> N,N-dimethyldopaminequinone in the cytosol. MAR06806, no gene assigned. PMID 10620346.
- H2O + O2 + tyramine => 4-hydroxyphenylacetaldehyde + H+ + H2O2 + NH3 in the cytosol. tyramine:oxygen oxidoreductase(deaminating)(flavin-containing) (EC 1.4.3.4, 1.4.3.21), encoded by AOC3 or MAOA or MAOB or AOC1 or AOC2 or SAO.
- 4-hydroxyphenylacetaldehyde + H2O + NAD+ => 4-hydroxyphenylacetate + 2 H+ + NADH in the cytosol. 4-hydroxyphenylacetaldehyde:NAD+ oxidoreductase (EC 1.2.1.5), encoded by ALDH3B1 or ALDH3A1 or ALDH1A3.
- 4-hydroxy-3-nitrophenylacetate + 2 H+ <=> 4-hydroxyphenylacetate + nitrite in the cytosol. MAR06792, no gene assigned. PMID 9586954.
- 4-hydroxyphenylacetaldehyde + H2O + NADP+ => 4-hydroxyphenylacetate + 2 H+ + NADPH in the cytosol. 4-Hydroxyphenylacetaldehyde:NADP+ oxidoreductase (EC 1.2.1.5), encoded by ALDH3B1 or ALDH3A1 or ALDH1A3.
- 3,5,3-triiodo-L-thyronine-beta-D-glucuronoside + H+ + UDP <=> triiodothyronine + UDP-glucuronate in the cytosol. MAR06798 (EC 2.4.1.17), encoded by (UGT1A6 and UGT1A1) or UGT2B4 [LOC615303] or UGT3A2 [LOC525484]. PMID 7263841, 8405382.
- 3,3-diiodo-L-thyronine + iodide + NADP+ <=> NADPH + triiodothyronine in the cytosol. MAR06826 (EC 1.97.1.10, 1.97.1.11), encoded by DIO3 or DIO2 or DIO1.
- 3,5-diiodo-L-thyronine + iodide + NADP+ <=> NADPH + triiodothyronine in the cytosol. MAR06840 (EC 1.97.1.10), encoded by DIO2 or DIO1.
- iodide + NADP+ + triiodothyronine <=> NADPH + thyroxine in the cytosol. 3,3',5-triiodo-L-thyronine,iodide:acceptor oxidoreductase (iodinating) (EC 1.97.1.10), encoded by DIO2 or DIO1.
- 3,5,3,5-tetraiodo-L-thyronine-beta-D-glucuronoside + H+ + UDP <=> thyroxine + UDP-glucuronate in the cytosol. MAR06800 (EC 2.4.1.17), encoded by (UGT1A6 and UGT1A1) or UGT2B4 [LOC615303] or UGT3A2 [LOC525484]. PMID 7263841, 8405382.
- 3,3-diiodo-L-thyronine + UDP-glucuronate => 3,3-diiodo-L-thyronine-beta-D-glucuronoside + H+ + UDP in the cytosol. MAR06828 (EC 2.4.1.17), encoded by (UGT1A6 and UGT1A1) or UGT2B4 [LOC615303] or UGT3A2 [LOC525484]. PMID 7263841.
- 3,3,5-triiodo-L-thyronine-beta-D-glucuronoside + H+ + UDP <=> reverse triiodthyronine + UDP-glucuronate in the cytosol. MAR06836 (EC 2.4.1.17), encoded by (UGT1A6 and UGT1A1) or UGT2B4 [LOC615303] or UGT3A2 [LOC525484]. PMID 1339448, 7263841, 8405382.
- 3,3-diiodo-L-thyronine + iodide + NADP+ <=> NADPH + reverse triiodthyronine in the cytosol. MAR06834 (EC 1.97.1.10), encoded by DIO2 or DIO1.
- PAPS + reverse triiodthyronine => 3,5,3-triiodothyronine-4-sulfate + H+ + PAP in the cytosol. MAR06838 (EC 2.8.2.-), encoded by SULT1C2 or SULT1B1. PMID 10199779, 9463486, 8767510, 11397879, 12039030.
- 3,5,3-triiodothyronine-4-sulfate + H2O => H+ + reverse triiodthyronine + sulfate in the cytosol. MAR06839 (EC 3.1.6.2), encoded by STS. PMID 3988241, 8767510, 2765556, 7263841, 11861502.
- 3,5-diiodo-L-thyronine-beta-D-glucuronoside + H+ + UDP <=> 3,5-diiodo-L-thyronine + UDP-glucuronate in the cytosol. MAR06842 (EC 2.4.1.17), encoded by (UGT1A6 and UGT1A1) or UGT2B4 [LOC615303] or UGT3A2 [LOC525484]. PMID 3988241, 7263841, 8333863.
- 3,5-diiodo-L-thyronine + PAPS => 3,5-diiodo-L-thyronine-4-O-sulfate + H+ + PAP in the cytosol. MAR06844 (EC 2.8.2.-), encoded by SULT1C2 or SULT1B1. PMID 10199779, 9463486, 8767510, 11397879, 12039030.
- 3,5-diiodo-L-thyronine-4-O-sulfate + H2O => 3,5-diiodo-L-thyronine + H+ + sulfate in the cytosol. MAR06845 (EC 3.1.6.2), encoded by STS. PMID 3988241, 8767510, 2765556, 7263841, 11861502.
- 3,5-diiodo-L-thyronine + NADPH <=> 3-monoiodo-L-thyronine + iodide + NADP+ in the cytosol. MAR06848 (EC 1.97.1.10), encoded by DIO2 or DIO1.
- 3-monoiodo-L-thyronine + PAPS => 3-monoiodo-L-thyronine-4-O-sulfate + H+ + PAP in the cytosol. MAR06850 (EC 2.8.2.-), encoded by SULT1C2 or SULT1B1. PMID 10199779, 9463486, 8767510, 11397879, 12039030.
- 3-monoiodo-L-thyronine-4-O-sulfate + H2O => 3-monoiodo-L-thyronine + H+ + sulfate in the cytosol. MAR06851 (EC 3.1.6.2), encoded by STS. PMID 3988241, 8767510, 2765556, 7263841, 11861502.
- 3,3-diiodo-L-thyronine + UDP-glucuronate => 3,3-diiodo-L-thyronine-beta-D-glucuronoside + H+ + UDP in the endoplasmic reticulum. MAR06830 (EC 2.4.1.17), encoded by (UGT1A6 and UGT1A1) or UGT2B4 [LOC615303] or UGT3A2 [LOC525484]. PMID 7263841.
- 3,5-diiodo-L-thyronine + UDP-glucuronate => 3,5-diiodo-L-thyronine-beta-D-glucuronoside + H+ + UDP in the endoplasmic reticulum. MAR06843 (EC 2.4.1.17), encoded by (UGT1A6 and UGT1A1) or UGT2B4 [LOC615303] or UGT3A2 [LOC525484]. PMID 3988241, 7263841, 8333863.
- 3,5-diiodo-L-thyronine + NADPH <=> 3-monoiodo-L-thyronine + iodide + NADP+ in the endoplasmic reticulum. MAR06849 (EC 1.97.1.10), encoded by DIO2 or DIO1.
- 3,3-diiodo-L-thyronine + iodide + NADP+ <=> NADPH + triiodothyronine in the endoplasmic reticulum. MAR06827 (EC 1.97.1.10, 1.97.1.11), encoded by DIO3 or DIO2 or DIO1.
- triiodothyronine + UDP-glucuronate => 3,5,3-triiodo-L-thyronine-beta-D-glucuronoside + H+ + UDP in the endoplasmic reticulum. MAR06799 (EC 2.4.1.17), encoded by (UGT1A6 and UGT1A1) or UGT2B4 [LOC615303] or UGT3A2 [LOC525484]. PMID 7263841, 8405382.
- 3,5-diiodo-L-thyronine + iodide + NADP+ <=> NADPH + triiodothyronine in the endoplasmic reticulum. MAR06841 (EC 1.97.1.10), encoded by DIO2 or DIO1.
- iodide + NADP+ + triiodothyronine <=> NADPH + thyroxine in the endoplasmic reticulum. 3,3',5-triiodo-L-thyronine,iodide:acceptor oxidoreductase (iodinating) (EC 1.97.1.10), encoded by DIO2 or DIO1.
- thyroxine + UDP-glucuronate => 3,5,3,5-tetraiodo-L-thyronine-beta-D-glucuronoside + H+ + UDP in the endoplasmic reticulum. MAR06801 (EC 2.4.1.17), encoded by (UGT1A6 and UGT1A1) or UGT2B4 [LOC615303] or UGT3A2 [LOC525484]. PMID 7263841, 8405382.
- 3,3-diiodo-L-thyronine + iodide + NADP+ <=> NADPH + reverse triiodthyronine in the endoplasmic reticulum. MAR06835 (EC 1.97.1.10), encoded by DIO2 or DIO1.
- reverse triiodthyronine + UDP-glucuronate => 3,3,5-triiodo-L-thyronine-beta-D-glucuronoside + H+ + UDP in the endoplasmic reticulum. MAR06837 (EC 2.4.1.17), encoded by (UGT1A6 and UGT1A1) or UGT2B4 [LOC615303] or UGT3A2 [LOC525484]. PMID 1339448, 7263841, 8405382.
- O2 + phenylalanine => 2-phenylacetamide + CO2 + H2O in the cytosol. L-phenylalanine:oxygen 2-oxidoreductase (decarboxylating) (EC 1.11.1.7), encoded by LPO or PRDX6 or PXDN.
- O2 + phenylalanine + tetrahydrobiopterin => 4alpha-hydroxytetrahydrobiopterin + tyrosine in the cytosol. L-phenylalanine,tetrahydrobiopterin:oxygen oxidoreductase(4-hydroxylating) (EC 1.14.16.1), encoded by PAH.
- ATP + CoA + phenylacetate => AMP + phenylacetyl-CoA + PPi in the cytosol. Phenylacetate:CoA ligase, no gene assigned.
- glutamine + phenylacetyl-CoA => CoA + phenylacetylglutamine in the cytosol. Phenylacetyl-CoA:L-glutamine alpha-N-phenylacetyltransferase, no gene assigned.
- glycine + phenylacetyl-CoA => CoA + H+ + phenylacetylglycine in the cytosol. phenylacetyl-CoA:glycine N-phenylacetyltransferase (EC 2.3.1.13), encoded by GLYAT.
- 3,3-diiodo-L-thyronine + PAPS => 3,3-diiodo-L-thyronine-4-O-sulfate + H+ + PAP in the cytosol. MAR06829 (EC 2.8.2.-), encoded by GAL3ST2 or UST or CHST9 or CHST6 or HS6ST1 or CHST7 or NDST4 or CHST8 or NDST1 or SULT1B1 or SULT1C4 or SULT4A1 or HS2ST1 or GAL3ST4 or GAL3ST3 or HS6ST3 or SULT1C2 or CHST4 or CHST2 or NDST2 or CHST10 or HS6ST2. PMID 10199779, 9463486, 8767510, 11397879, 12039030.
- 3,3-diiodo-L-thyronine-4-O-sulfate + H2O => 3,3-diiodo-L-thyronine + H+ + sulfate in the cytosol. MAR06831 (EC 3.1.6.2), encoded by STS. PMID 8767510, 2765556, 7263841, 11861502, 3988241.

Genes: GLYAT, GLYATL2, PAH, IDO1, TDO2, IDO2, AFMID, KYNU, KMO, KYAT3, AADAT, KYAT1, CAT, ACMSD, GCDH, EMG1, PRMT3, PRMT5, PRMT7, KMT5A, EHMT2, EHMT1, FBL, PRMT2, PRMT8, PRMT1, HEMK1, MEPCE, METTL16, METTL14, METTL22, METTL4, COQ5, EEF1AKMT2, TFB2M, TRMT11, PRMT9, SETD6, TGS1, METTL21A, MRM3, MRM2, NSUN3, METTL18, TMT1B, METTL17, BUD23, METTL21C, ECE1, EEF1AKMT1, TRMT10C, METTL23, TMT1A, CARM1, METTL13, EEF1AKMT3, METTL5, HEMK2, TRMT10B, BCDIN3D, NSUN6, MRM1, METTL2A, TRMT9B, METTL6, NOP2, SMYD2, COMTD1, TFB1M, TRMT13, ALKBH8, RRP8, PRMT6, FTSJ1, LCMT1, LCMT2, ETFBKMT, METTL8, NDUFAF5, TARBP1, NSUN7, TRMT10A, CSKMT, CMTR2, TYW3, FTSJ3, VCPKMT, NSUN5, FBLL1, INMT, MAOA, AOC1, MAOB, ALDH7A1, ALDH1B1, ALDH3A2, ALDH9A1, ALDH2, COMT, LRRC51, TOMT, GOT1L1, GSTO2, GSTM3, GSTA4, GSTA2, GSTO1, HPGDS, GSTZ1, MGST1, GSTP1, GSTM1, MGST3, GSTT2, GSTK1, GOT1, GOT2, TAT, HPD, MIF, TH, TYR, DBH, PNMT, ALDH3B1, ALDH3A1, ALDH1A3, ADH1C, ADH5, ADH4, ADH6, ADHFE1, ADH7, AOC3, AOC2, SAO, IL4I1, HGD, FAH, UGT1A6, UGT1A1, UGT2B4, UGT3A2, LPO, PRDX6, PXDN, TPO, MPO, CRYZ, DIO3, DIO2, DIO1, GAL3ST2, UST, CHST9, CHST6, HS6ST1, CHST7, NDST4, CHST8, NDST1, SULT1B1, SULT1C4, SULT4A1, HS2ST1, GAL3ST4, GAL3ST3, HS6ST3, SULT1C2, CHST4, CHST2, NDST2, CHST10, HS6ST2, STS, DCT, TYRP1

Subsystem: Phenylalanine, tyrosine and tryptophan biosynthesis